D-Alanine metabolism in Francisella tularensis subsp. holarctica (strain LVS)
Subsystem of Path2Models BMID000000140228, a genome-scale metabolic model of Francisella tularensis subsp. holarctica (strain LVS). It holds 2 reactions and 2 genes.
The model assigns no subsystems; reactions are grouped by the KEGG pathway of their KEGG reaction, so a group may be only a fragment of its pathway. Arrows are two-way because the pipeline did not curate directions.

1. D-alanine:D-alanine ligase (ADP-forming) (MNXR614_i), EC 6.3.2.4
   H(+) + D-alanyl-D-alanine + ADP + phosphate <=> 2 D-alanine zwitterion + ATP  (intracellular)
   Genes: FTL_1910
   KEGG R01150

2. alanine racemase (MNXR626_i), EC 5.1.1.1
   D-alanine zwitterion <=> L-alanine zwitterion  (intracellular)
   Genes: FTL_1338
   KEGG R00401

Genes: FTL_1910, FTL_1338